Transport, extracellular in an organism or community that the file does not name
Subsystem of BOFsensitivity_Yl (jdtibochab/sensitivityAnalysis), a genome-scale metabolic model of an organism or community that the file does not name. It holds 72 reactions and 23 genes.

reaction | equation | compartment | EC | gene rule | PMID
5FLURAt: nucleobase transport, fluorouracil (extracellular) | 5-Fluorouracil [extracellular space] ⇌ 5-Fluorouracil [cytosol] | several | - | maker_Scaffold_5-augustus-gene-0.195 | -
5FTHFt: 5-Formyltetrahydrofolate uptake carrier, plasma membrane | 5-Formyltetrahydrofolate [extracellular space] + H+ [extracellular space] ⇌ 5-Formyltetrahydrofolate [cytosol] + H+ [cytosol] | several | - | - | -
6MPURt: nucleobase transport, 6-mercaptopurine (extracellular) | 6-Mercaptopurine [extracellular space] ⇌ 6-Mercaptopurine [cytosol] | several | - | maker_Scaffold_5-augustus-gene-0.195 | -
ACt: acetate transport in via proton symport | Acetate [extracellular space] ⇌ Acetate [cytosol] | several | - | - | -
ADEt: adenine transport via diffusion | Adenine [extracellular space] ⇌ Adenine [cytosol] | several | - | - | -
ADtr: acetamide transport, extracellular | acetamide [extracellular space] ⇌ acetamide [cytosol] | several | - | - | -
ALLTNt: allantoin transport via diffusion | Allantoin [extracellular space] ⇌ Allantoin [cytosol] | several | - | - | -
ALLTTt: allantoate transport via diffusion | Allantoate [extracellular space] ⇌ Allantoate [cytosol] | several | - | - | -
ARG-Lt: arginine transport, extracellular | L-Arginine [extracellular space] ⇌ L-Arginine [cytosol] | several | - | - | -
CITALt: citalopram transport (extracellular) | Citalopram [extracellular space] ⇌ Citalopram [cytosol] | several | - | - | -
CO2t: CO2 transport, extracellular | CO2 [extracellular space] ⇌ CO2 [cytosol] | several | - | - | -
D-LACti: D-lactate transport out via proton symport | H+ [cytosol] + D-Lactate [cytosol] → H+ [extracellular space] + D-Lactate [extracellular space] | several | - | - | -
ETOHti: ethanol transport output via diffusion | Ethanol [cytosol] → Ethanol [extracellular space] | several | - | - | -
FE2GTPabc: ferrous iron uptake (GTP-dependent), plasma membrane | Fe2+ [extracellular space] + GTP [cytosol] + H2O [cytosol] → Fe2+ [cytosol] + GDP [cytosol] + H+ [cytosol] + Phosphate [cytosol] | several | - | genemark_Scaffold_960-abinit-gene-0.8 | -
FE3t: ferric iron uptake, plasma membrane | Fe3+ [extracellular space] → Fe3+ [cytosol] | several | - | maker_Scaffold_1851-snap-gene-0.13 | -
FEROt: ferric iron updtake (oxidizing), plasma membrane | 4 Fe2+ [extracellular space] + 4 H+ [extracellular space] + O2 [extracellular space] → 4 Fe3+ [cytosol] + 2 H2O [extracellular space] | several | 1.16.3.1 | maker_Scaffold_1851-snap-gene-0.13 | -
FORti: formate transport out via proton symport | Formate [cytosol] + H+ [cytosol] → Formate [extracellular space] + H+ [extracellular space] | several | - | maker_Scaffold_134-augustus-gene-0.162 | -
GLNt: L-glutamine transport via diffusion | L-Glutamine [extracellular space] ⇌ L-Glutamine [cytosol] | several | - | - | -
GLYCLTt: glycolate transport via diffusion | Glycolate [extracellular space] ⇌ Glycolate [cytosol] | several | - | - | -
GUAt: guanine transport via diffusion | Guanine [extracellular space] ⇌ Guanine [cytosol] | several | - | - | -
H2Ot: H2O transport, extracellular | H2O [extracellular space] ⇌ H2O [cytosol] | several | - | maker_Scaffold_899-augustus-gene-0.126 | -
H2ti: hydrogen transport | H2 [cytosol] → H2 [extracellular space] | several | - | - | -
HATPase: H+-ATPase | ATP [cytosol] + H2O [cytosol] → ADP [cytosol] + H+ [extracellular space] + Phosphate [cytosol] | several | - | (maker_Scaffold_805-snap-gene-0.132) or (maker_Scaffold_936-augustus-gene-0.59) | -
HCO3(h)ti: hco3 transport | H+ [extracellular space] + Bicarbonate [extracellular space] → H+ [cytosol] + Bicarbonate [cytosol] | several | - | - | -
HISt: Amino acid transporter (his-L), extracellular | H+ [extracellular space] + L-Histidine [extracellular space] ⇌ H+ [cytosol] + L-Histidine [cytosol] | several | - | maker_Scaffold_97-snap-gene-0.144 | -
HXANt: hypoxanthine transport via diffusion | Hypoxanthine [extracellular space] ⇌ Hypoxanthine [cytosol] | several | - | - | -
LEUt: L-leucine transport via diffusion | L-Leucine [extracellular space] ⇌ L-Leucine [cytosol] | several | - | - | -
LIDOt: lidocaine transport (extracellular) | Lidocaine [extracellular space] ⇌ Lidocaine [cytosol] | several | - | - | -
MEGLYXYLt: monoethylglycinexylidide transport (extracellular) | Monoethylglycinexylidide [extracellular space] ⇌ Monoethylglycinexylidide [cytosol] | several | - | - | -
MG2t: Divalent cation (Mg2+) transport system, extracellular | Magnesium [extracellular space] ⇌ Magnesium [cytosol] | several | - | - | -
NH4t: ammonia transport, extracellular | H+ [extracellular space] + Ammonium [extracellular space] ⇌ H+ [cytosol] + Ammonium [cytosol] | several | - | - | -
NO2t: nitrite transport, extracellular | Nitrite [extracellular space] ⇌ Nitrite [cytosol] | several | - | maker_Scaffold_390-augustus-gene-0.114 | -
NO3t: nitrate transport, extracellular | Nitrate [extracellular space] ⇌ Nitrate [cytosol] | several | - | maker_Scaffold_390-augustus-gene-0.114 | -
O2t: O2 transport in via diffusion | O2 [extracellular space] ⇌ O2 [cytosol] | several | - | - | -
ORNt: ornithine transport via diffusion | L-Ornithine [extracellular space] ⇌ L-Ornithine [cytosol] | several | - | - | -
PAIL18111Z160t: Aminophospholipid translocase (pail18111Z160), extracellular | ATP [cytosol] + H2O [cytosol] + 1-Phosphatidyl-D-myo-inositol (1-(11Z)-octadecenoyl,2-hexadecanoyl, 18:1(11Z)/16:0) [cytosol] → ADP [cytosol] + H+ [cytosol] + 1-Phosphatidyl-D-myo-inositol (1-(11Z)-octadecenoyl,2-hexadecanoyl, 18:1(11Z)/16:0) [extracellular space] + Phosphate [cytosol] | several | - | maker_Scaffold_571-augustus-gene-0.82 | -
PAIL1819Z160t: Aminophospholipid translocase (pail1819Z160), extracellular | ATP [cytosol] + H2O [cytosol] + 1-Phosphatidyl-D-myo-inositol (1-(9Z)-octadecenoyl,2-hexadecanoyl, 18:1(9Z)/16:0) [cytosol] → ADP [cytosol] + H+ [cytosol] + 1-Phosphatidyl-D-myo-inositol (1-(9Z)-octadecenoyl,2-hexadecanoyl, 18:1(9Z)/16:0) [extracellular space] + Phosphate [cytosol] | several | - | maker_Scaffold_571-augustus-gene-0.82 | -
PE1801819Zt: Aminophospholipid translocase (pe1801819Z), extracellular | ATP [cytosol] + H2O [cytosol] + phosphatidylethanolamine (18:0/18:1(9Z)) [cytosol] → ADP [cytosol] + H+ [cytosol] + phosphatidylethanolamine (18:0/18:1(9Z)) [extracellular space] + Phosphate [cytosol] | several | - | maker_Scaffold_571-augustus-gene-0.82 | -
PE1801829Z12Zt: Aminophospholipid translocase (pe1801829Z12Z), extracellular | ATP [cytosol] + H2O [cytosol] + phosphatidylethanolamine (18:0/18:2(9Z,12Z)) [cytosol] → ADP [cytosol] + H+ [cytosol] + phosphatidylethanolamine (18:0/18:2(9Z,12Z)) [extracellular space] + Phosphate [cytosol] | several | - | maker_Scaffold_571-augustus-gene-0.82 | -
PE1801835Z9Z12Zt: Aminophospholipid translocase (pe1801835Z9Z12Z), extracellular | ATP [cytosol] + H2O [cytosol] + phosphatidylethanolamine (18:0/18:3(5Z,9Z,12Z)) [cytosol] → ADP [cytosol] + H+ [cytosol] + phosphatidylethanolamine (18:0/18:3(5Z,9Z,12Z)) [extracellular space] + Phosphate [cytosol] | several | - | maker_Scaffold_571-augustus-gene-0.82 | -
PE1801845Z9Z12Z15Zt: Aminophospholipid translocase (pe1801845Z9Z12Z15Z), extracellular | ATP [cytosol] + H2O [cytosol] + phosphatidylethanolamine (18:0/18:4(5Z,9Z,12Z,15Z)) [cytosol] → ADP [cytosol] + H+ [cytosol] + phosphatidylethanolamine (18:0/18:4(5Z,9Z,12Z,15Z)) [extracellular space] + Phosphate [cytosol] | several | - | maker_Scaffold_571-augustus-gene-0.82 | -
PE18111Z1819Zt: Aminophospholipid translocase (pe18111Z1819Z), extracellular | ATP [cytosol] + H2O [cytosol] + phosphatidylethanolamine (18:1(11Z)/18:1(9Z)) [cytosol] → ADP [cytosol] + H+ [cytosol] + phosphatidylethanolamine (18:1(11Z)/18:1(9Z)) [extracellular space] + Phosphate [cytosol] | several | - | maker_Scaffold_571-augustus-gene-0.82 | -
PE18111Z1829Z12Zt: Aminophospholipid translocase (pe18111Z1829Z12Z), extracellular | ATP [cytosol] + H2O [cytosol] + phosphatidylethanolamine (18:1(11Z)/18:2(9Z,12Z)) [cytosol] → ADP [cytosol] + H+ [cytosol] + phosphatidylethanolamine (18:1(11Z)/18:2(9Z,12Z)) [extracellular space] + Phosphate [cytosol] | several | - | maker_Scaffold_571-augustus-gene-0.82 | -
PE18111Z1835Z9Z12Zt: Aminophospholipid translocase (pe18111Z1835Z9Z12Z), extracellular | ATP [cytosol] + H2O [cytosol] + phosphatidylethanolamine (18:1(11Z)/18:3(5Z,9Z,12Z)) [cytosol] → ADP [cytosol] + H+ [cytosol] + phosphatidylethanolamine (18:1(11Z)/18:3(5Z,9Z,12Z)) [extracellular space] + Phosphate [cytosol] | several | - | maker_Scaffold_571-augustus-gene-0.82 | -
PE18111Z1845Z9Z12Z15Zt: Aminophospholipid translocase (pe18111Z1845Z9Z12Z15Z), extracellular | ATP [cytosol] + H2O [cytosol] + phosphatidylethanolamine (18:1(11Z)/18:4(5Z,9Z,12Z,15Z)) [cytosol] → ADP [cytosol] + H+ [cytosol] + phosphatidylethanolamine (18:1(11Z)/18:4(5Z,9Z,12Z,15Z)) [extracellular space] + Phosphate [cytosol] | several | - | maker_Scaffold_571-augustus-gene-0.82 | -
PE1819Z1819Zt: Aminophospholipid translocase (pe1819Z1819Z), extracellular | ATP [cytosol] + H2O [cytosol] + phosphatidylethanolamine (18:1(9Z)/18:1(9Z)) [cytosol] → ADP [cytosol] + H+ [cytosol] + phosphatidylethanolamine (18:1(9Z)/18:1(9Z)) [extracellular space] + Phosphate [cytosol] | several | - | maker_Scaffold_571-augustus-gene-0.82 | -
PE1819Z1829Z12Zt: Aminophospholipid translocase (pe1819Z1829Z12Z), extracellular | ATP [cytosol] + H2O [cytosol] + phosphatidylethanolamine (18:1(9Z)/18:2(9Z,12Z)) [cytosol] → ADP [cytosol] + H+ [cytosol] + phosphatidylethanolamine (18:1(9Z)/18:2(9Z,12Z)) [extracellular space] + Phosphate [cytosol] | several | - | maker_Scaffold_571-augustus-gene-0.82 | -
PE1819Z1835Z9Z12Zt: Aminophospholipid translocase (pe1819Z1835Z9Z12Z), extracellular | ATP [cytosol] + H2O [cytosol] + phosphatidylethanolamine (18:1(9Z)/18:3(5Z,9Z,12Z)) [cytosol] → ADP [cytosol] + H+ [cytosol] + phosphatidylethanolamine (18:1(9Z)/18:3(5Z,9Z,12Z)) [extracellular space] + Phosphate [cytosol] | several | - | maker_Scaffold_571-augustus-gene-0.82 | -
PE1819Z1845Z9Z12Z15Zt: Aminophospholipid translocase (pe1819Z1845Z9Z12Z15Z), extracellular | ATP [cytosol] + H2O [cytosol] + phosphatidylethanolamine (18:1(9Z)/18:4(5Z,9Z,12Z,15Z)) [cytosol] → ADP [cytosol] + H+ [cytosol] + phosphatidylethanolamine (18:1(9Z)/18:4(5Z,9Z,12Z,15Z)) [extracellular space] + Phosphate [cytosol] | several | - | maker_Scaffold_571-augustus-gene-0.82 | -
PE1829Z12Z1835Z9Z12Zt: Aminophospholipid translocase (pe1829Z12Z1835Z9Z12Z), extracellular | ATP [cytosol] + H2O [cytosol] + phosphatidylethanolamine (18:2(9Z,12Z)/18:3(5Z,9Z,12Z)) [cytosol] → ADP [cytosol] + H+ [cytosol] + phosphatidylethanolamine (18:2(9Z,12Z)/18:3(5Z,9Z,12Z)) [extracellular space] + Phosphate [cytosol] | several | - | maker_Scaffold_571-augustus-gene-0.82 | -
PG18111Z160t: Aminophospholipid translocase (pg18111Z160), extracellular | ATP [cytosol] + H2O [cytosol] + Phosphatidylglycerol (1-(11Z)-octadecenoyl,2-hexadecanoyl, 18:1(11Z)/16:0) [cytosol] → ADP [cytosol] + H+ [cytosol] + Phosphatidylglycerol (1-(11Z)-octadecenoyl,2-hexadecanoyl, 18:1(11Z)/16:0) [extracellular space] + Phosphate [cytosol] | several | - | maker_Scaffold_571-augustus-gene-0.82 | -
PG1819Z160t: Aminophospholipid translocase (pg1819Z160), extracellular | ATP [cytosol] + H2O [cytosol] + Phosphatidylglycerol (1-(9Z)-octadecenoyl,2-hexadecanoyl, 18:1(9Z)/16:0) [cytosol] → ADP [cytosol] + H+ [cytosol] + Phosphatidylglycerol (1-(9Z)-octadecenoyl,2-hexadecanoyl, 18:1(9Z)/16:0) [extracellular space] + Phosphate [cytosol] | several | - | maker_Scaffold_571-augustus-gene-0.82 | -
PGP18111Z160t: Aminophospholipid translocase (pgp18111Z160), extracellular | ATP [cytosol] + H2O [cytosol] + Phosphatidylglycerophosphate (1-(11Z)-octadecenoyl,2-hexadecanoyl, 18:1(11Z)/16:0) [cytosol] → ADP [cytosol] + H+ [cytosol] + Phosphatidylglycerophosphate (1-(11Z)-octadecenoyl,2-hexadecanoyl, 18:1(11Z)/16:0) [extracellular space] + Phosphate [cytosol] | several | - | maker_Scaffold_571-augustus-gene-0.82 | -
PGP1819Z160t: Aminophospholipid translocase (pgp1819Z160), extracellular | ATP [cytosol] + H2O [cytosol] + Phosphatidylglycerophosphate (1-(9Z)-octadecenoyl,2-hexadecanoyl, 18:1(9Z)/16:0) [cytosol] → ADP [cytosol] + H+ [cytosol] + Phosphatidylglycerophosphate (1-(9Z)-octadecenoyl,2-hexadecanoyl, 18:1(9Z)/16:0) [extracellular space] + Phosphate [cytosol] | several | - | maker_Scaffold_571-augustus-gene-0.82 | -
PIt: phosphate transport, extracellular | H+ [extracellular space] + Phosphate [extracellular space] ⇌ H+ [cytosol] + Phosphate [cytosol] | several | - | (maker_Scaffold_708-augustus-gene-0.102) or (genemark_Scaffold_132-abinit-gene-0.10) or (maker_Scaffold_210-snap-gene-0.15) | -
RIBt: D-ribose transport via diffusion | D-Ribose [extracellular space] ⇌ D-Ribose [cytosol] | several | - | - | -
SELTt: Selenite transport via diffusion, cytosol | Selenite [extracellular space] ⇌ Selenite [cytosol] | several | - | - | -
SO4NA1t: Sulfate:Na+ symporter, extracellular | Sodium [extracellular space] + Sulfate [extracellular space] ⇌ Sodium [cytosol] + Sulfate [cytosol] | several | - | genemark_Scaffold_458-abinit-gene-0.18 | -
SO4t: sulfate transport, extracellular | H+ [extracellular space] + Sulfate [extracellular space] ⇌ H+ [cytosol] + Sulfate [cytosol] | several | - | (genemark_Scaffold_811-abinit-gene-0.24) or (maker_Scaffold_608-augustus-gene-0.70) | -
SUCCt: succinate transport via diffusion | Succinate [extracellular space] ⇌ Succinate [cytosol] | several | - | - | -
TEGAt: nucleobase transport, tegafur (extracellular) | Tegafur [extracellular space] ⇌ Tegafur [cytosol] | several | - | maker_Scaffold_5-augustus-gene-0.195 | -
TGUAt: nucleobase transport, thioguanine (extracellular) | Thioguanine [extracellular space] ⇌ Thioguanine [cytosol] | several | - | maker_Scaffold_5-augustus-gene-0.195 | -
TSULt: Thiosulfate transport, extracellular | Thiosulfate [extracellular space] ⇌ Thiosulfate [cytosol] | several | - | - | -
URATEt: Urate permease | H+ [extracellular space] + Urate [extracellular space] ⇌ H+ [cytosol] + Urate [cytosol] | several | - | maker_Scaffold_5-augustus-gene-0.195 | -
UREAt: Urea active transporter, extracellular | Sodium [extracellular space] + Urea [extracellular space] ⇌ Sodium [cytosol] + Urea [cytosol] | several | - | snap_masked_Scaffold_1283-abinit-gene-0.7 | -
GLCt2: The glucose/fructose:H+ symporter, STP13 | H+ [extracellular space] + glc-A [extracellular space] ⇌ alpha-D-glucose [cytosol] + H+ [cytosol] | several | - | (maker_Scaffold_522-augustus-gene-0.35) or (maker_Scaffold_128-snap-gene-0.153) or (maker_Scaffold_872-augustus-gene-0.29) or (maker_Scaffold_644-augustus-gene-0.82) or (maker_Scaffold_479-augustus-gene-0.63) or (maker_Scaffold_458-augustus-gene-0.106) | -
BTNt: Biotin transport | btn [extracellular space] ⇌ Biotin [chloroplast] | several | - | - | -
THMt: Thiamine transport | thm [extracellular space] ⇌ Thiamin [chloroplast] | several | - | - | -
NCAMt: Nicotinamide transport | ncam [extracellular space] ⇌ Nicotinamide [cytosol] | several | - | - | -
METt: L-methionine transport via diffusion | met-L [extracellular space] ⇌ L-Methionine [cytosol] | several | - | - | -
TRPt: L-tryptophan transport via diffusion | trp-L [extracellular space] ⇌ L-Tryptophan [cytosol] | several | - | - | -
GLYt: glycine transport via diffusion | gly [extracellular space] ⇌ Glycine [cytosol] | several | - | - | -

Genes: maker_Scaffold_5-augustus-gene-0.195, genemark_Scaffold_960-abinit-gene-0.8, maker_Scaffold_1851-snap-gene-0.13, maker_Scaffold_134-augustus-gene-0.162, maker_Scaffold_899-augustus-gene-0.126, maker_Scaffold_805-snap-gene-0.132, maker_Scaffold_936-augustus-gene-0.59, maker_Scaffold_97-snap-gene-0.144, maker_Scaffold_390-augustus-gene-0.114, maker_Scaffold_571-augustus-gene-0.82, maker_Scaffold_708-augustus-gene-0.102, genemark_Scaffold_132-abinit-gene-0.10, maker_Scaffold_210-snap-gene-0.15, genemark_Scaffold_458-abinit-gene-0.18, genemark_Scaffold_811-abinit-gene-0.24, maker_Scaffold_608-augustus-gene-0.70, snap_masked_Scaffold_1283-abinit-gene-0.7, maker_Scaffold_522-augustus-gene-0.35, maker_Scaffold_128-snap-gene-0.153, maker_Scaffold_872-augustus-gene-0.29, maker_Scaffold_644-augustus-gene-0.82, maker_Scaffold_479-augustus-gene-0.63, maker_Scaffold_458-augustus-gene-0.106